1263760.3 (emmamglass/Bacterial_Pathogens_GENRE_Database): Drug metabolism - other enzymes
Organism: Mycoplasmoides pneumoniae 85138
8 reactions and 5 genes.
The model file names no subsystems; reactions are grouped by the subsystem or pathway that their identifiers have in BiGG, VMH, KEGG or MetaCyc, so a group may be only a fragment of its pathway.
Gene identifiers with a prefix, such as mpn:MPN065, appear to be sequence matches in KEGG and can belong to other species.

1. 5'-deoxy-5-fluorocytidine aminohydrolase (rxn11749_c), EC 3.5.4.5
   5'-Deoxy-5-fluorocytidine + H2O + H+ <=> Doxifluridine + NH3  (cytosol)
   Genes: mpn:MPN065

2. 6-Methylthiopurine 5'-Monophosphate Ribonucleotide:Diphosphate Phospho-D-Ribosyltransferase (rxn11766_c), EC 2.4.2.8
   6-Methylmercaptopurine + PRPP <=> 6-Methylthioinosine-5'-monophosphate + PPi + H+  (cytosol)
   Genes: mpn:MPN672

3. 6-Thioinosine 5'-Monophosphate:Diphosphate Phospho-D-Ribosyltransferase (rxn11765_c), EC 2.4.2.8
   Mercaptopurine + PRPP <=> 6-Thioinosine 5'-monophosphate + PPi + H+  (cytosol)
   Genes: mpn:MPN672

4. 6-Thioguanosine Monophosphate:Diphosphate Phospho-D-Ribosyltransferase (rxn11773_c), EC 2.4.2.8
   Thioguanine + PRPP <=> 6-Thioguanosine monophosphate + PPi + H+  (cytosol)
   Genes: mpn:MPN672

5. ATP:5-fluorouridine 5'-phosphotransferase (rxn11760_c), EC 2.7.1.48
   5-Fluorouridine + ATP <=> 5-Fluorouridine monophosphate + ADP + H+  (cytosol)
   Genes: mpn:MPN561

6. 5'-deoxy-5-fluorouridine:phosphate deoxy-alpha-D-ribosyltransferase (rxn11750_c), EC 2.4.2.4
   5-FU + 5-Deoxyribose-1-phosphate => Phosphate + Doxifluridine  (cytosol)
   Genes: mpn:MPN064

7. 5-fluorodeoxyuridine:phosphate deoxy-alpha-D-ribosyltransferase (rxn11758_c), EC 2.4.2.4
   deoxyribose-1-phosphate + 5-FU => Floxuridine + Phosphate  (cytosol)
   Genes: mpn:MPN064

8. ATP:5-fluorodeoxyuridine 5'-phosphotransferase (rxn11761_c), EC 2.7.1.21
   Floxuridine + ATP <=> 5-Fluorodeoxyuridine monophosphate + ADP + H+  (cytosol)
   Genes: mpm:MPNA0440

Genes: mpn:MPN065, mpn:MPN672, mpm:MPNA0440, mpn:MPN561, mpn:MPN064